A KEGG organism pathway
Organism: Bartonella sp. A1379B (Prokaryotes > Bacteria > Alphaproteobacteria > Bartonella)
Genes are placed on KEGG's reference pathway by orthology. The organism may not use every step.

Reactions:
* D-Glucose 1-phosphate <=> UDP-glucose. UTP + D-Glucose 1-phosphate <=> Diphosphate + UDP-glucose (R00289, EC 2.7.7.9). Catalysed by UTP--glucose-1-phosphate uridylyltransferase: BA1379B_001820.
* D-Glucose 1-phosphate <=> alpha-D-Glucose 6-phosphate (R00959, EC 5.4.2.2). Catalysed by phosphoglucomutase: BA1379B_010190.

Compounds on the reference map, across all species:
UDP-glucose; D-Glucose; UDP-alpha-D-galactose; D-Fructose 6-phosphate; Sucrose; D-Fructose; D-Glucose 1-phosphate; Glycerone phosphate; Glycerol; D-Glyceraldehyde 3-phosphate; D-Galactose; myo-Inositol; D-Mannose; Lactose; alpha-D-Glucose; alpha-D-Galactose 1-phosphate; Raffinose; D-Glyceraldehyde; alpha-D-Glucose 6-phosphate; D-Sorbitol; D-Tagatose; D-Galactonate; alpha-D-Galactose; D-Tagatose 6-phosphate; D-Galactose 6-phosphate; N-Acetyl-D-galactosamine; 2-Dehydro-3-deoxy-D-galactonate; alpha-D-Galactosyl-(1->3)-1D-myo-inositol; 2-Dehydro-3-deoxy-6-phospho-D-galactonate; Stachyose; Galactitol; D-Galactosamine; D-Galactono-1,5-lactone; D-Galactono-1,4-lactone; UDP-alpha-D-galactofuranose; D-Tagatose 1,6-bisphosphate; Lactose 6'-phosphate; Melibiitol; Epimelibiose; 3-beta-D-Galactosyl-sn-glycerol; Melibiose; D-Gal alpha 1->6D-Gal alpha 1->6D-Glucose; Galactan; Galactitol 1-phosphate; N-Acetyl-D-galactosamine 6-phosphate; D-Galactosamine 6-phosphate

Name of this pathway: Galactose metabolism - Bartonella sp. A1379B
KEGG pathway bara00052
Class: Metabolism > Carbohydrate metabolism

Related pathways:
* Glycolysis / Gluconeogenesis; Pentose phosphate pathway; Pentose and glucuronate interconversions; Fructose and mannose metabolism; Amino sugar and nucleotide sugar metabolism
